AGORA 1.03 Streptococcus oralis Uo5: Vitamin B6 metabolism
Organism: Streptococcus oralis Uo5
6 reactions and 5 genes.

reaction | equation | compartment | EC | gene rule | PMID
4-Hydroxy-L-threonine synthase | H2O + O-Phospho-4-hydroxy-L-threonine → 4-Hydroxy-L-threonine + phosphate | cytosol | 4.2.3, 4.2.3.1 | g.3717.peg.167 | -
Erythrose 4-phosphate dehydrogenase | D-Erythrose 4-phosphate + H2O + NAD+ ⇌ 4-Phospho-D-erythronate + 2 H+ + NADH | cytosol | 1.2.1.72 | 927666.3.peg.161 | -
Pyridoxine biosynthesis glutamine amidotransferase | Glyceraldehyde 3-phosphate + L-glutamine + D-ribulose 5-phosphate(2-) → L-glutamate(1-) + 3 H2O + H+ + phosphate + Pyridoxal 5-phosphate | cytosol | - | 927666.3.peg.1220 | -
Pyridoxamine Kinase | ATP + Pyridoxamine → ADP + H+ + Pyridoxamine 5-phosphate | cytosol | 2.7.1.35 | g.3717.peg.1049 | -
Pyridoxal Kinase | ATP + Pyridoxal → ADP + H+ + Pyridoxal 5-phosphate | cytosol | 2.7.1.35 | 927666.3.peg.1335 | -
Pyridoxine Kinase | ATP + Pyridoxine → ADP + H+ + Pyridoxine 5-phosphate | cytosol | 2.7.1.35 | g.3717.peg.1049 | -

Genes: g.3717.peg.167, 927666.3.peg.161, 927666.3.peg.1220, g.3717.peg.1049, 927666.3.peg.1335